A KEGG organism pathway
Organism: Caldibacillus thermoamylovorans (Prokaryotes > Bacteria > Bacilli > Caldibacillus) (part 4 of 7)
Projected from a reference pathway through KEGG orthologs, so not all of it need apply to this organism.

Reaction sequence 54 (genes listed for only part of it)
7) 3-Ketopimeloyl-[acp] methyl ester <=> 3-Hydroxypimeloyl-[acp] methyl ester. 3-Ketopimeloyl-[acp] methyl ester + NADPH + H+ <=> 3-Hydroxypimeloyl-[acp] methyl ester + NADP+ (R10120, EC 1.1.1.100). Catalysed by 3-oxoacyl-[acyl-carrier protein] reductase: CQJ30_01880, CQJ30_08090, fabG, CQJ30_09345, CQJ30_14000.
8) 3-Hydroxypimeloyl-[acp] methyl ester <=> Enoylpimeloyl-[acp] methyl ester. 3-Hydroxypimeloyl-[acp] methyl ester <=> Enoylpimeloyl-[acp] methyl ester + H2O (R10121, EC 4.2.1.59). Catalysed by 3-hydroxyacyl-[acyl-carrier-protein] dehydratase: fabZ.
9) Enoylpimeloyl-[acp] methyl ester <=> Pimeloyl-[acyl-carrier protein] methyl ester. Enoylpimeloyl-[acp] methyl ester + NADPH + H+ <=> Pimeloyl-[acyl-carrier protein] methyl ester + NADP+ (R10122, EC 1.3.1.10). Catalysed by enoyl-[acyl-carrier protein] reductase I: CQJ30_06690.
10) Pimeloyl-[acyl-carrier protein] methyl ester <=> Pimeloyl-[acyl-carrier protein]. Reaction R09725. No gene is listed for this step.

Reaction sequence 55 (genes listed for only part of it)
1) L-Leucine <=> 4-Methyl-2-oxopentanoate. L-Leucine + 2-Oxoglutarate <=> 4-Methyl-2-oxopentanoate + L-Glutamate (R01090, EC 2.6.1.42). Catalysed by branched-chain amino acid aminotransferase: CQJ30_14280.
2) 4-Methyl-2-oxopentanoate + Enzyme N6-(lipoyl)lysine => [Dihydrolipoyllysine-residue (2-methylpropanoyl)transferase] S-(3-methylbutanoyl)dihydrolipoyllysine. 4-Methyl-2-oxopentanoate + Thiamin diphosphate <=> 3-Methyl-1-hydroxybutyl-ThPP + CO2 (R07601, EC 1.2.4.4). Catalysed by 2-oxoisovalerate dehydrogenase E1 component subunit alpha: CQJ30_11910; 2-oxoisovalerate dehydrogenase E1 component subunit beta: CQJ30_11905. Then: 3-Methyl-1-hydroxybutyl-ThPP + Enzyme N6-(lipoyl)lysine <=> [Dihydrolipoyllysine-residue (2-methylpropanoyl)transferase] S-(3-methylbutanoyl)dihydrolipoyllysine + Thiamin diphosphate (R07602, EC 1.2.4.4). Catalysed by 2-oxoisovalerate dehydrogenase E1 component subunit alpha: CQJ30_11910; 2-oxoisovalerate dehydrogenase E1 component subunit beta: CQJ30_11905.
3) [Dihydrolipoyllysine-residue (2-methylpropanoyl)transferase] S-(3-methylbutanoyl)dihydrolipoyllysine <=> 3-Methylbutanoyl-CoA + Enzyme N6-(dihydrolipoyl)lysine. 3-Methylbutanoyl-CoA + Enzyme N6-(dihydrolipoyl)lysine <=> CoA + [Dihydrolipoyllysine-residue (2-methylpropanoyl)transferase] S-(3-methylbutanoyl)dihydrolipoyllysine (R04097, EC 2.3.1.168). Catalysed by 2-oxoisovalerate dehydrogenase E2 component (dihydrolipoyl transacylase): CQJ30_11900.
4) Enzyme N6-(dihydrolipoyl)lysine <=> Enzyme N6-(lipoyl)lysine. Reaction R07618 (lpdA), as in step 6 of reaction sequence 3.
5) From the product of step 3: 3-Methylbutanoyl-CoA <=> 3-Methylcrotonyl-CoA. 3-Methylbutanoyl-CoA + FAD <=> 3-Methylcrotonyl-CoA + FADH2 (R04095, EC 1.3.8.7). Catalysed by acyl-CoA dehydrogenase: CQJ30_08985, CQJ30_09355, CQJ30_13985, CQJ30_14005, CQJ30_16490.
6) 3-Methylcrotonyl-CoA <=> 3-Methylglutaconyl-CoA. Reaction R04138. No gene is listed for this step.
7) 3-Methylglutaconyl-CoA <=> (S)-3-Hydroxy-3-methylglutaryl-CoA. Reaction R02085. No gene is listed for this step.
8) (S)-3-Hydroxy-3-methylglutaryl-CoA <=> Acetoacetate. (S)-3-Hydroxy-3-methylglutaryl-CoA <=> Acetyl-CoA + Acetoacetate (R01360, EC 4.1.3.4). Catalysed by hydroxymethylglutaryl-CoA lyase: CQJ30_18625.

Reaction sequence 56 (genes listed for only part of it)
1) Cob(II)yrinate a,c diamide <=> Adenosyl cobyrinate a,c diamide. 2 ATP + 2 Cob(II)yrinate a,c diamide + [Reduced NADPH---hemoprotein reductase] <=> 2 Triphosphate + 2 Adenosyl cobyrinate a,c diamide + [Oxidized NADPH---hemoprotein reductase] (R12184, EC 2.5.1.17). Catalysed by cob(I)alamin adenosyltransferase: CQJ30_05450, CQJ30_15210.
2) Adenosyl cobyrinate a,c diamide <=> Adenosyl cobyrinate hexaamide. Reaction R05225. No gene is listed for this step.
3) Adenosyl cobyrinate hexaamide <=> Adenosyl cobinamide. ATP + Adenosyl cobyrinate hexaamide + (R)-1-Aminopropan-2-ol <=> ADP + Orthophosphate + Adenosyl cobinamide (R07302, EC 6.3.1.10). Catalysed by adenosylcobinamide-phosphate synthase: CQJ30_15245.
4) Adenosyl cobinamide <=> Adenosyl cobinamide phosphate. Adenosyl cobinamide + ATP <=> Adenosyl cobinamide phosphate + ADP (R05221, EC 2.7.1.156). Catalysed by adenosylcobinamide kinase / adenosylcobinamide-phosphate guanylyltransferase: CQJ30_15215, CQJ30_15225. Alternatively: Adenosyl cobinamide + GTP <=> Adenosyl cobinamide phosphate + GDP (R06558, EC 2.7.1.156). Catalysed by adenosylcobinamide kinase / adenosylcobinamide-phosphate guanylyltransferase: CQJ30_15215, CQJ30_15225.
Alternative to steps 3-4: Adenosyl cobyrinate hexaamide <=> Adenosyl cobinamide phosphate. Adenosyl cobyrinate hexaamide + D-1-Aminopropan-2-ol O-phosphate + ATP <=> Adenosyl cobinamide phosphate + ADP + Orthophosphate (R06529, EC 6.3.1.10). Catalysed by adenosylcobinamide-phosphate synthase: CQJ30_15245.
5) Adenosyl cobinamide phosphate <=> Adenosine-GDP-cobinamide. Adenosyl cobinamide phosphate + GTP <=> Adenosine-GDP-cobinamide + Diphosphate (R05222, EC 2.7.7.62). Catalysed by adenosylcobinamide kinase / adenosylcobinamide-phosphate guanylyltransferase: CQJ30_15215, CQJ30_15225.
6) New starting compound: Dimethylbenzimidazole <=> N1-(5-Phospho-alpha-D-ribosyl)-5,6-dimethylbenzimidazole. Reaction R04148. No gene is listed for this step.
7) N1-(5-Phospho-alpha-D-ribosyl)-5,6-dimethylbenzimidazole <=> alpha-Ribazole. Reaction R04594. No gene is listed for this step.
8) Adenosine-GDP-cobinamide + alpha-Ribazole <=> Cobamide coenzyme. Cobamide coenzyme + GMP <=> Adenosine-GDP-cobinamide + alpha-Ribazole (R05223, EC 2.7.8.26). Catalysed by adenosylcobinamide-GDP ribazoletransferase: cobS (CQJ30_15220).

Reaction sequence 57 (genes listed for only part of it)
1) Oxaloacetate + Propanoyl-CoA <=> 2-Methylcitrate. 2-Methylcitrate + CoA <=> Propanoyl-CoA + Oxaloacetate + H2O (R00931, EC 2.3.3.5). Catalysed by 2-methylcitrate synthase: CQJ30_13530.
2) 2-Methylcitrate <=> 2-Methyl-trans-aconitate. Reaction R11263. No gene is listed for this step.
3) 2-Methyl-trans-aconitate <=> (Z)-But-2-ene-1,2,3-tricarboxylate. Reaction R11264. No gene is listed for this step.
4) (Z)-But-2-ene-1,2,3-tricarboxylate <=> (2S,3R)-3-Hydroxybutane-1,2,3-tricarboxylate. (2S,3R)-3-Hydroxybutane-1,2,3-tricarboxylate <=> (Z)-But-2-ene-1,2,3-tricarboxylate + H2O (R04425, EC 4.2.1.99). Catalysed by aconitate hydratase A / 2-methylisocitrate dehydratase: acnA.
5) (2S,3R)-3-Hydroxybutane-1,2,3-tricarboxylate <=> Succinate. (2S,3R)-3-Hydroxybutane-1,2,3-tricarboxylate <=> Pyruvate + Succinate (R00409, EC 4.1.3.30). Catalysed by isocitrate/methylisocitrate lyase: CQJ30_02440.
6) Succinate <=> Fumarate. Reaction R02164 (CQJ30_13295, CQJ30_13290, CQJ30_13300), as in step 8 of reaction sequence 3.
7) Fumarate <=> (S)-Malate. Reaction R01082 (fumC), as in step 9 of reaction sequence 3.
8) (S)-Malate <=> Oxaloacetate. Reaction R00342 (mdh), as in step 10 of reaction sequence 3. Alternatively: Reaction R00361 (CQJ30_18810), as in step 10 of reaction sequence 3.

Reaction sequence 58 (genes listed for only part of it)
1) Phosphoenolpyruvate + D-Erythrose 4-phosphate <=> 2-Dehydro-3-deoxy-D-arabino-heptonate 7-phosphate. Phosphoenolpyruvate + D-Erythrose 4-phosphate + H2O <=> 2-Dehydro-3-deoxy-D-arabino-heptonate 7-phosphate + Orthophosphate (R01826, EC 2.5.1.54). Catalysed by 3-deoxy-7-phosphoheptulonate synthase / chorismate mutase: CQJ30_06905.
2) 2-Dehydro-3-deoxy-D-arabino-heptonate 7-phosphate <=> 3-Dehydroquinate. 2-Dehydro-3-deoxy-D-arabino-heptonate 7-phosphate <=> 3-Dehydroquinate + Orthophosphate (R03083, EC 4.2.3.4). Catalysed by 3-dehydroquinate synthase: CQJ30_09925.
3) 3-Dehydroquinate <=> 3-Dehydroshikimate. 3-Dehydroquinate <=> 3-Dehydroshikimate + H2O (R03084, EC 4.2.1.10). Catalysed by 3-dehydroquinate dehydratase I: CQJ30_09800.
4) 3-Dehydroshikimate <=> Shikimate. Reaction R02413. No gene is listed for this step.
5) Shikimate <=> Shikimate 3-phosphate. ATP + Shikimate <=> ADP + Shikimate 3-phosphate (R02412, EC 2.7.1.71). Catalysed by shikimate kinase: CQJ30_09900.
6) Shikimate 3-phosphate <=> 5-O-(1-Carboxyvinyl)-3-phosphoshikimate. Phosphoenolpyruvate + Shikimate 3-phosphate <=> Orthophosphate + 5-O-(1-Carboxyvinyl)-3-phosphoshikimate (R03460, EC 2.5.1.19). Catalysed by 3-phosphoshikimate 1-carboxyvinyltransferase: aroA (CQJ30_09920).
7) 5-O-(1-Carboxyvinyl)-3-phosphoshikimate <=> Chorismate. 5-O-(1-Carboxyvinyl)-3-phosphoshikimate <=> Chorismate + Orthophosphate (R01714, EC 4.2.3.5). Catalysed by chorismate synthase: CQJ30_09915.

Reaction sequence 59
1) L-Glutamine <=> Carbamoyl phosphate. 2 ATP + L-Glutamine + HCO3- + H2O <=> 2 ADP + Orthophosphate + L-Glutamate + Carbamoyl phosphate (R00575, EC 6.3.5.5). Catalysed by carbamoyl-phosphate synthase large subunit: CQJ30_02715, CQJ30_07945; carbamoyl-phosphate synthase small subunit: CQJ30_02710, CQJ30_07940.
2) Carbamoyl phosphate <=> N-Carbamoyl-L-aspartate. Carbamoyl phosphate + L-Aspartate <=> Orthophosphate + N-Carbamoyl-L-aspartate (R01397, EC 2.1.3.2). Catalysed by aspartate carbamoyltransferase catalytic subunit: CQJ30_07930.
3) N-Carbamoyl-L-aspartate <=> (S)-Dihydroorotate. (S)-Dihydroorotate + H2O <=> N-Carbamoyl-L-aspartate (R01993, EC 3.5.2.3). Catalysed by dihydroorotase: CQJ30_07935.
4) (S)-Dihydroorotate <=> Orotate. (S)-Dihydroorotate + NAD+ <=> Orotate + H+ + NADH (R01869, EC 1.3.1.14). Catalysed by dihydroorotate dehydrogenase electron transfer subunit: CQJ30_07950; dihydroorotate dehydrogenase (NAD+) catalytic subunit: CQJ30_07955.
5) Orotate + 5-Phospho-alpha-D-ribose 1-diphosphate <=> Orotidine 5'-phosphate. Orotidine 5'-phosphate + Diphosphate <=> Orotate + 5-Phospho-alpha-D-ribose 1-diphosphate (R01870, EC 2.4.2.10). Catalysed by orotate phosphoribosyltransferase: CQJ30_07965.
6) Orotidine 5'-phosphate <=> UMP. Orotidine 5'-phosphate <=> UMP + CO2 (R00965, EC 4.1.1.23). Catalysed by orotidine-5'-phosphate decarboxylase: CQJ30_07960.

Reaction sequence 60 (genes listed for only part of it)
1) GTP <=> Formamidopyrimidine nucleoside triphosphate. Reaction R00428 (folE), as in step 1 of reaction sequence 50.
2) Formamidopyrimidine nucleoside triphosphate <=> 2,5-Diaminopyrimidine nucleoside triphosphate. Reaction R05046 (folE), as in step 2 of reaction sequence 50.
3) 2,5-Diaminopyrimidine nucleoside triphosphate <=> 2,5-Diamino-6-(5'-triphosphoryl-3',4'-trihydroxy-2'-oxopentyl)-amino-4-oxopyrimidine. Reaction R05048 (folE), as in step 3 of reaction sequence 50.
4) 2,5-Diamino-6-(5'-triphosphoryl-3',4'-trihydroxy-2'-oxopentyl)-amino-4-oxopyrimidine <=> 7,8-Dihydroneopterin 3'-triphosphate. Reaction R04639 (folE), as in step 4 of reaction sequence 50.
5) 7,8-Dihydroneopterin 3'-triphosphate <=> 6-Carboxy-5,6,7,8-tetrahydropterin. Reaction R09959. No gene is listed for this step.
6) 6-Carboxy-5,6,7,8-tetrahydropterin <=> 7-Carboxy-7-carbaguanine. Reaction R10002. No gene is listed for this step.
7) 7-Carboxy-7-carbaguanine <=> 7-Cyano-7-carbaguanine. 2 ATP + Ammonia + 7-Carboxy-7-carbaguanine <=> 2 AMP + 2 Diphosphate + 7-Cyano-7-carbaguanine (R09978, EC 6.3.4.20). Catalysed by 7-cyano-7-deazaguanine synthase: queC (CQJ30_10215).
8) 7-Cyano-7-carbaguanine <=> 7-Aminomethyl-7-carbaguanine. 7-Aminomethyl-7-carbaguanine + 2 NADP+ <=> 7-Cyano-7-carbaguanine + 2 NADPH + 2 H+ (R07605, EC 1.7.1.13). Catalysed by 7-cyano-7-deazaguanine reductase: CQJ30_10220.

Reaction sequence 61 (genes listed for only part of it)
1) Acetyl-CoA <=> Acetoacetyl-CoA. Reaction R00238 (CQJ30_14010, CQJ30_14330, CQJ30_18285, CQJ30_09340, CQJ30_15120, CQJ30_16485), as in step 28 of reaction sequence 2.
2) Acetoacetyl-CoA + Acetyl-CoA <=> (S)-3-Hydroxy-3-methylglutaryl-CoA. Reaction R01978. No gene is listed for this step.
3) (S)-3-Hydroxy-3-methylglutaryl-CoA <=> (R)-Mevalonate. Reaction R02082. No gene is listed for this step.
4) (R)-Mevalonate <=> (R)-5-Phosphomevalonate. ATP + (R)-Mevalonate <=> ADP + (R)-5-Phosphomevalonate (R02245, EC 2.7.1.36). Catalysed by mevalonate kinase: mvk (CQJ30_02485).
5) (R)-5-Phosphomevalonate <=> (R)-5-Diphosphomevalonate. ATP + (R)-5-Phosphomevalonate <=> ADP + (R)-5-Diphosphomevalonate (R03245, EC 2.7.4.2). Catalysed by phosphomevalonate kinase: CQJ30_02495.
6) (R)-5-Diphosphomevalonate <=> Isopentenyl diphosphate. ATP + (R)-5-Diphosphomevalonate <=> ADP + Orthophosphate + Isopentenyl diphosphate + CO2 (R01121, EC 4.1.1.33). Catalysed by diphosphomevalonate decarboxylase: mvaD (CQJ30_02490).
7) Isopentenyl diphosphate <=> Dimethylallyl diphosphate. Reaction R01123 (fni), as in step 8 of reaction sequence 14.

Reaction sequence 62 (genes listed for only part of it)
1) AMP <=> IMP. Reaction R00181. No gene is listed for this step.
2) IMP <=> Inosine. IMP + H2O <=> Inosine + Orthophosphate (R01126, EC 3.1.3.5). Catalysed by 5'-nucleotidase: CQJ30_15035.
3) From the substrate of step 1: AMP <=> Adenosine. AMP + H2O <=> Adenosine + Orthophosphate (R00183, EC 3.1.3.5). Catalysed by 5'-nucleotidase: CQJ30_15035.
4) Adenosine <=> Inosine. Adenosine + H2O <=> Inosine + Ammonia (R01560, EC 3.5.4.4). Catalysed by purine-nucleoside/S-methyl-5'-thioadenosine phosphorylase / adenosine deaminase: CQJ30_07870.
5) Inosine <=> Hypoxanthine. Inosine + Orthophosphate <=> Hypoxanthine + alpha-D-Ribose 1-phosphate (R01863, EC 2.4.2.1). Catalysed by purine-nucleoside phosphorylase: CQJ30_05010; purine-nucleoside phosphorylase: deoD (CQJ30_10580); purine-nucleoside/S-methyl-5'-thioadenosine phosphorylase / adenosine deaminase: CQJ30_07870.
6) Hypoxanthine <=> Xanthine. Reaction R01768 or R01769. No gene is listed for this step.
7) Xanthine <=> Urate. Reaction R02103 or R02107. No gene is listed for this step.

Reaction sequence 63
1) Chorismate <=> Prephenate (R01715, EC 5.4.99.5). Catalysed by chorismate mutase: CQJ30_16635; 3-deoxy-7-phosphoheptulonate synthase / chorismate mutase: CQJ30_06905; chorismate mutase / prephenate dehydratase: CQJ30_09910.
2) Prephenate <=> Phenylpyruvate. Prephenate <=> Phenylpyruvate + H2O + CO2 (R01373, EC 4.2.1.51). Catalysed by chorismate mutase / prephenate dehydratase: CQJ30_09910.
3) Phenylpyruvate <=> L-Phenylalanine. L-Phenylalanine + 2-Oxoglutarate <=> Phenylpyruvate + L-Glutamate (R00694, EC 2.6.1.1, 2.6.1.9). Catalysed by aspartate aminotransferase: CQJ30_11220; histidinol-phosphate aminotransferase: CQJ30_05045, CQJ30_11780.

Reaction sequence 64
1) Chorismate <=> Prephenate. Reaction R01715 (CQJ30_16635, CQJ30_06905, CQJ30_09910), as in step 1 of reaction sequence 63.
2) Prephenate <=> 3-(4-Hydroxyphenyl)pyruvate. Prephenate + NAD+ <=> 3-(4-Hydroxyphenyl)pyruvate + CO2 + NADH + H+ (R01728, EC 1.3.1.12). Catalysed by prephenate dehydrogenase: CQJ30_06910.
3) 3-(4-Hydroxyphenyl)pyruvate <=> L-Tyrosine. L-Tyrosine + 2-Oxoglutarate <=> 3-(4-Hydroxyphenyl)pyruvate + L-Glutamate (R00734, EC 2.6.1.1, 2.6.1.9). Catalysed by aspartate aminotransferase: CQJ30_11220; histidinol-phosphate aminotransferase: CQJ30_05045, CQJ30_11780.

Reaction sequence 65 (genes listed for only part of it)
1) Phosphoenolpyruvate <=> (2R)-O-Phospho-3-sulfolactate. (2R)-O-Phospho-3-sulfolactate <=> Sulfite + Phosphoenolpyruvate (R07476, EC 4.4.1.19). Catalysed by phosphosulfolactate synthase: CQJ30_09390.
2) (2R)-O-Phospho-3-sulfolactate <=> (2R)-3-Sulfolactate. (2R)-O-Phospho-3-sulfolactate + H2O <=> (2R)-3-Sulfolactate + Orthophosphate (R05789, EC 3.1.3.71). Catalysed by 2-phosphosulfolactate phosphatase: CQJ30_09005.
3) (2R)-3-Sulfolactate <=> 3-Sulfopyruvate. (2R)-3-Sulfolactate + NAD+ <=> 3-Sulfopyruvate + NADH + H+ (R07136, EC 1.1.1.37). Catalysed by malate dehydrogenase: mdh.
4) 3-Sulfopyruvate <=> Sulfoacetaldehyde. Reaction R05774. No gene is listed for this step.
5) Sulfoacetaldehyde <=> Coenzyme M. Reaction R09153. No gene is listed for this step.

Reaction sequence 66
1) Propanoyl-CoA <=> (S)-Methylmalonyl-CoA. ATP + Propanoyl-CoA + HCO3- <=> ADP + Orthophosphate + (S)-Methylmalonyl-CoA (R01859, EC 6.4.1.3). Catalysed by propionyl-CoA carboxylase beta subunit: CQJ30_11865.
2) (S)-Methylmalonyl-CoA <=> (R)-Methylmalonyl-CoA. (R)-Methylmalonyl-CoA <=> (S)-Methylmalonyl-CoA (R02765, EC 5.1.99.1). Catalysed by methylmalonyl-CoA/ethylmalonyl-CoA epimerase: mce (CQJ30_11870).
3) (R)-Methylmalonyl-CoA <=> Succinyl-CoA (R00833, EC 5.4.99.2). Catalysed by methylmalonyl-CoA mutase: CQJ30_11890, CQJ30_11895.

Reaction sequence 67 (genes listed for only part of it)
1) Pyruvate <=> (R)-2-Methylmalate. Reaction R07399. No gene is listed for this step.
2) (R)-2-Methylmalate <=> 2-Methylmaleate. (R)-2-Methylmalate <=> 2-Methylmaleate + H2O (R03896, EC 4.2.1.35). Catalysed by 3-isopropylmalate/(R)-2-methylmalate dehydratase large subunit: leuC; 3-isopropylmalate/(R)-2-methylmalate dehydratase small subunit: leuD.
3) 2-Methylmaleate <=> D-erythro-3-Methylmalate. 2-Methylmaleate + H2O <=> D-erythro-3-Methylmalate (R03898, EC 4.2.1.35). Catalysed by 3-isopropylmalate/(R)-2-methylmalate dehydratase large subunit: leuC; 3-isopropylmalate/(R)-2-methylmalate dehydratase small subunit: leuD.
4) D-erythro-3-Methylmalate <=> 2-Oxobutanoate. 2-Oxobutanoate + CO2 + NADH + H+ <=> D-erythro-3-Methylmalate + NAD+ (R00994, EC 1.1.1.85). Catalysed by 3-isopropylmalate dehydrogenase: leuB.

Reaction sequence 68 (genes listed for only part of it)
1) Triacylglycerol <=> 1,2-Diacyl-sn-glycerol. Triacylglycerol + H2O <=> 1,2-Diacyl-sn-glycerol + Fatty acid (R02250, EC 3.1.1.3). Catalysed by triacylglycerol lipase: CQJ30_13835.
2) 1,2-Diacyl-sn-glycerol <=> 1-Acylglycerol. 1,2-Diacyl-sn-glycerol + H2O <=> 1-Acylglycerol + Fatty acid (R02687, EC 3.1.1.3). Catalysed by triacylglycerol lipase: CQJ30_13835.
3) 1-Acylglycerol <=> Glycerol. Reaction R01351. No gene is listed for this step.

Reaction sequence 69 (genes listed for only part of it)
1) Nitrate <=> Nitrite. Nitrite + Acceptor + H2O <=> Nitrate + Reduced acceptor (R00798, EC 1.7.99.-). Catalysed by nitrate reductase / nitrite oxidoreductase, alpha subunit: CQJ30_02405; nitrate reductase / nitrite oxidoreductase, beta subunit: narH (CQJ30_02400); nitrate reductase gamma subunit: narI (CQJ30_02390). Alternatively: Nitrate + Hydroquinone <=> Nitrite + Quinone + H2O (R09497, EC 1.7.5.1). Catalysed by nitrate reductase / nitrite oxidoreductase, alpha subunit: CQJ30_02405; nitrate reductase / nitrite oxidoreductase, beta subunit: narH; nitrate reductase gamma subunit: narI.
2) Nitrite <=> Ammonia. Reaction R00787 or R05712. No gene is listed for this step.

Reaction sequence 70
1) Starch <=> D-Glucose 1-phosphate. Starch + Orthophosphate <=> Amylose + D-Glucose 1-phosphate (R02111, EC 2.4.1.1). Catalysed by glycogen phosphorylase: CQJ30_08670; pullulanase: pulA (CQJ30_08645).
2) D-Glucose 1-phosphate <=> D-Glucose 6-phosphate (R08639, EC 5.4.2.2). Catalysed by phosphoglucomutase: CQJ30_03005.

Reaction sequence 71 (genes listed for only part of it)
1) GMP <=> Guanosine. GMP + H2O <=> Guanosine + Orthophosphate (R01227, EC 3.1.3.5). Catalysed by 5'-nucleotidase: CQJ30_15035.
2) Guanosine <=> Guanine. Guanosine + Orthophosphate <=> Guanine + alpha-D-Ribose 1-phosphate (R02147, EC 2.4.2.1). Catalysed by purine-nucleoside phosphorylase: CQJ30_05010; purine-nucleoside phosphorylase: deoD; purine-nucleoside/S-methyl-5'-thioadenosine phosphorylase / adenosine deaminase: CQJ30_07870.
3) Guanine <=> Xanthine. Reaction R01676. No gene is listed for this step.
4) Xanthine <=> Urate. Reaction R02103 or R02107. No gene is listed for this step.

Reaction sequence 72 (genes listed for only part of it)
1) UDP-N-acetyl-alpha-D-glucosamine <=> UDP-2-acetamido-4-dehydro-2,6-dideoxyglucose. UDP-N-acetyl-alpha-D-glucosamine <=> UDP-2-acetamido-4-dehydro-2,6-dideoxyglucose + H2O (R10266, EC 4.2.1.135). Catalysed by UDP-N-acetylglucosamine 4,6-dehydratase: CQJ30_17625.
2) UDP-2-acetamido-4-dehydro-2,6-dideoxyglucose <=> UDP-2-acetamido-4-amino-2,4,6-trideoxy-D-galactose. Reaction R13442. No gene is listed for this step.
3) UDP-2-acetamido-4-amino-2,4,6-trideoxy-D-galactose <=> UDP-yelosamine. ATP + UDP-2-acetamido-4-amino-2,4,6-trideoxy-D-galactose + 2-Oxoglutarate <=> ADP + Orthophosphate + UDP-yelosamine (R13401, EC 6.3.2.65). Catalysed by UDP-2-acetamido-4-amino-2,4,6-trideoxy-alpha-D-galactose:2-oxoglutarate ligase: CQJ30_17615.

Further reactions
Propenoyl-CoA <=> Propanoyl-CoA. Propanoyl-CoA + NADP+ <=> Propenoyl-CoA + NADPH + H+ (R00919, EC 1.3.1.-). Catalysed by acrylyl-CoA reductase (NADPH): CQJ30_10330.
2-Hydroxymuconate <=> gamma-Oxalocrotonate (R03966, EC 5.3.2.6). Catalysed by 4-oxalocrotonate tautomerase: CQJ30_18330.
Acetaldehyde <=> Acetyl-CoA. Acetaldehyde + CoA + NAD+ <=> Acetyl-CoA + NADH + H+ (R00228, EC 1.2.1.10). Catalysed by acetaldehyde dehydrogenase / alcohol dehydrogenase: CQJ30_12865.
2-Hydroxy-5-methyl-cis,cis-muconate <=> 2-Oxo-5-methyl-cis-muconate (R05389, EC 5.3.2.6). Catalysed by 4-oxalocrotonate tautomerase: CQJ30_18330.
3-Oxo-OPC8-CoA <=> OPC6-CoA. OPC6-CoA + Acetyl-CoA <=> CoA + 3-Oxo-OPC8-CoA (R07891, EC 2.3.1.16). Catalysed by acetyl-CoA acyltransferase: CQJ30_09340, CQJ30_15120, CQJ30_16485.
3-Oxo-OPC6-CoA <=> OPC4-CoA. OPC4-CoA + Acetyl-CoA <=> CoA + 3-Oxo-OPC6-CoA (R07895, EC 2.3.1.16). Catalysed by acetyl-CoA acyltransferase: CQJ30_09340, CQJ30_15120, CQJ30_16485.
3-Oxo-OPC4-CoA <=> (+)-7-Isojasmonic acid CoA. (+)-7-Isojasmonic acid CoA + Acetyl-CoA <=> CoA + 3-Oxo-OPC4-CoA (R07899, EC 2.3.1.16). Catalysed by acetyl-CoA acyltransferase: CQJ30_09340, CQJ30_15120, CQJ30_16485.
(2S)-Ethylmalonyl-CoA <=> (2R)-Ethylmalonyl-CoA (R09979, EC 5.1.99.1). Catalysed by methylmalonyl-CoA/ethylmalonyl-CoA epimerase: mce.
2-Oxoglutarate <=> L-Glutamate. L-Glutamate + NADP+ + H2O <=> 2-Oxoglutarate + Ammonia + NADPH + H+ (R00248, EC 1.4.1.3, 1.4.1.4). Catalysed by glutamate dehydrogenase (NAD(P)+): CQJ30_02925; glutamate dehydrogenase (NADP+): CQJ30_13845.
D-Erythrose 4-phosphate + Glycerone phosphate <=> Sedoheptulose 1,7-bisphosphate. Sedoheptulose 1,7-bisphosphate <=> Glycerone phosphate + D-Erythrose 4-phosphate (R01829, EC 4.1.2.13). Catalysed by fructose-bisphosphate aldolase, class I: CQJ30_10070; fructose-bisphosphate aldolase, class II: CQJ30_17465, CQJ30_17510, CQJ30_17515, CQJ30_17570, fba.
5'-Methylthioadenosine <=> 5-Methylthio-D-ribose. 5'-Methylthioadenosine + H2O <=> Adenine + 5-Methylthio-D-ribose (R01401, EC 3.2.2.9). Catalysed by adenosylhomocysteine nucleosidase: CQJ30_12655.
5'-Methylthioadenosine <=> S-Methyl-5-thio-D-ribose 1-phosphate. 5'-Methylthioadenosine + Orthophosphate <=> Adenine + S-Methyl-5-thio-D-ribose 1-phosphate (R01402, EC 2.4.2.28). Catalysed by purine-nucleoside/S-methyl-5'-thioadenosine phosphorylase / adenosine deaminase: CQJ30_07870.
Cobalt-factor III <=> Cobalt-precorrin 4. S-Adenosyl-L-methionine + Cobalt-factor III + Reduced acceptor <=> S-Adenosyl-L-homocysteine + Cobalt-precorrin 4 + Acceptor (R11580, EC 2.1.1.272). Catalysed by precorrin-3B C17-methyltransferase / cobalt-factor III methyltransferase: CQJ30_10865.
Cobyrinate <=> Cob(II)yrinate a,c diamide. Cobyrinate + 2 L-Glutamine + 2 ATP + 2 H2O <=> Cob(II)yrinate a,c diamide + 2 L-Glutamate + 2 ADP + 2 Orthophosphate (R05815, EC 6.3.5.11). Catalysed by cobyrinic acid a,c-diamide synthase: CQJ30_05290.
5-Oxopentanoate <=> Glutarate. 5-Oxopentanoate + NAD+ + H2O <=> Glutarate + NADH + H+ (R02401, EC 1.2.1.20). Catalysed by succinate-semialdehyde dehydrogenase / glutarate-semialdehyde dehydrogenase: gabD (CQJ30_03615).
Precorrin 3B <=> Precorrin 4. S-Adenosyl-L-methionine + Precorrin 3B <=> S-Adenosyl-L-homocysteine + Precorrin 4 (R05180, EC 2.1.1.131). Catalysed by precorrin-3B C17-methyltransferase / cobalt-factor III methyltransferase: CQJ30_10865.
Hydrogenobyrinate <=> Hydrogenobyrinate a,c diamide. Hydrogenobyrinate + 2 L-Glutamine + 2 ATP + 2 H2O <=> Hydrogenobyrinate a,c diamide + 2 Orthophosphate + 2 L-Glutamate + 2 ADP (R05224, EC 6.3.5.9). Catalysed by cobyrinic acid a,c-diamide synthase: CQJ30_05290.
Hydroxypyruvate <=> D-Glycerate. D-Glycerate + NAD+ <=> Hydroxypyruvate + NADH + H+ (R01388, EC 1.1.1.26). Catalysed by glyoxylate reductase: CQJ30_14960.
D-Glycerate <=> 2-Phospho-D-glycerate. D-Glycerate + ATP <=> 2-Phospho-D-glycerate + ADP (R08572, EC 2.7.1.165). Catalysed by glycerate 2-kinase: CQJ30_17085.
Uridine <=> alpha-D-Ribose 1-phosphate. Uridine + Orthophosphate <=> Uracil + alpha-D-Ribose 1-phosphate (R01876, EC 2.4.2.2, 2.4.2.3). Catalysed by pyrimidine-nucleoside phosphorylase: deoA (CQJ30_11695); uridine phosphorylase: CQJ30_13910.
Adenylyl-[sulfur-carrier protein] <=> Thiocarboxy-[sulfur-carrier protein]. [Enzyme]-S-sulfanylcysteine + Adenylyl-[sulfur-carrier protein] + Reduced acceptor <=> AMP + Thiocarboxy-[sulfur-carrier protein] + [Enzyme]-cysteine + Acceptor (R07461, EC 2.8.1.4). Catalysed by tRNA uracil 4-sulfurtransferase: CQJ30_13725.
4-Amino-5-hydroxymethyl-2-methylpyrimidine diphosphate + 2-(2-Carboxy-4-methylthiazol-5-yl)ethyl phosphate <=> Thiamin monophosphate. 4-Amino-5-hydroxymethyl-2-methylpyrimidine diphosphate + 2-(2-Carboxy-4-methylthiazol-5-yl)ethyl phosphate <=> Thiamin monophosphate + Diphosphate + CO2 (R10712, EC 2.5.1.3). Catalysed by thiamine-phosphate pyrophosphorylase: thiE.
2-Methoxy-6-all-trans-polyprenyl-1,4-benzoquinol <=> 5-Methoxy-2-methyl-3-(all-trans-polyprenyl)benzene-1,4-diol. S-Adenosyl-L-methionine + 2-Methoxy-6-all-trans-polyprenyl-1,4-benzoquinol <=> S-Adenosyl-L-homocysteine + 5-Methoxy-2-methyl-3-(all-trans-polyprenyl)benzene-1,4-diol (R09737, EC 2.1.1.201). Catalysed by demethylmenaquinone methyltransferase / 2-methoxy-6-polyprenyl-1,4-benzoquinol methylase: CQJ30_11355.
UDP-glucose <=> UDP-glucuronate. UDP-glucose + H2O + 2 NAD+ <=> UDP-glucuronate + 2 NADH + 2 H+ (R00286, EC 1.1.1.22). Catalysed by UDPglucose 6-dehydrogenase: CQJ30_17545.
Xylitol <=> D-Xylulose. Xylitol + NAD+ <=> D-Xylulose + NADH + H+ (R01896, EC 1.1.1.14). Catalysed by L-iditol 2-dehydrogenase: CQJ30_17440.
D-Xylulose <=> D-Xylulose 5-phosphate. ATP + D-Xylulose <=> ADP + D-Xylulose 5-phosphate (R01639, EC 2.7.1.17). Catalysed by xylulokinase: xylB (CQJ30_02855), CQJ30_17435.
2-(1,2-Epoxy-1,2-dihydrophenyl)acetyl-CoA <=> 2-Oxepin-2(3H)-ylideneacetyl-CoA (R09837, EC 5.3.3.18). Catalysed by 2-(1,2-epoxy-1,2-dihydrophenyl)acetyl-CoA isomerase: CQJ30_16470.
3-Oxo-5,6-dehydrosuberyl-CoA <=> 5-Carboxy-2-pentenoyl-CoA. 3-Oxo-5,6-dehydrosuberyl-CoA + CoA <=> 5-Carboxy-2-pentenoyl-CoA + Acetyl-CoA (R09839, EC 2.3.1.223). Catalysed by 2-(1,2-epoxy-1,2-dihydrophenyl)acetyl-CoA isomerase: CQJ30_16470.
(3S)-3-Hydroxyadipyl-CoA <=> 3-Oxoadipyl-CoA. (3S)-3-Hydroxyadipyl-CoA + NAD+ <=> 3-Oxoadipyl-CoA + NADH + H+ (R06941, EC 1.1.1.157, 1.1.1.35). Catalysed by 3-hydroxyacyl-CoA dehydrogenase: CQJ30_02175; 3-hydroxybutyryl-CoA dehydrogenase: CQJ30_14345, CQJ30_18280.
3-Oxoadipyl-CoA <=> Succinyl-CoA. Succinyl-CoA + Acetyl-CoA <=> CoA + 3-Oxoadipyl-CoA (R00829, EC 2.3.1.16). Catalysed by acetyl-CoA acyltransferase: CQJ30_09340, CQJ30_15120, CQJ30_16485.
D-Fructose 6-phosphate <=> D-Mannose 6-phosphate. D-Mannose 6-phosphate <=> D-Fructose 6-phosphate (R00772, EC 5.3.1.8). Catalysed by mannose-6-phosphate isomerase: manA (CQJ30_17115).
Oxaloacetate <=> L-Aspartate. L-Aspartate + 2-Oxoglutarate <=> Oxaloacetate + L-Glutamate (R00355, EC 2.6.1.1). Catalysed by aspartate aminotransferase: CQJ30_11220.
Anthraniloyl-CoA <=> 2-Methylquinolin-4-ol. Anthraniloyl-CoA + 2 Malonyl-CoA <=> 2-Methylquinolin-4-ol + 3 CO2 + 3 CoA (R12049, EC 2.3.1.-). Catalysed by acyl carrier protein: CQJ30_08095.
Indoleglycerol phosphate <=> Indole. Indoleglycerol phosphate <=> Indole + D-Glyceraldehyde 3-phosphate (R02340, EC 4.2.1.20). Catalysed by tryptophan synthase alpha chain: CQJ30_05130; tryptophan synthase beta chain: trpB.
2,3,4,5-Tetrahydrodipicolinate <=> LL-2,6-Diaminoheptanedioate. LL-2,6-Diaminoheptanedioate + 2-Oxoglutarate <=> 2,3,4,5-Tetrahydrodipicolinate + L-Glutamate + H2O (R07613, EC 2.6.1.83). Catalysed by LL-diaminopimelate aminotransferase: CQJ30_14365.
Acetate <=> Acetyl-CoA. ATP + Acetate + CoA <=> AMP + Diphosphate + Acetyl-CoA (R00235, EC 6.2.1.1). Catalysed by acetyl-CoA synthetase: CQJ30_04095, CQJ30_08840, CQJ30_13935.
5,10-Methylenetetrahydrofolate <=> 5-Methyltetrahydrofolate. 5-Methyltetrahydrofolate + NAD+ <=> 5,10-Methylenetetrahydrofolate + NADH + H+ (R07168, EC 1.5.1.54). Catalysed by methionine synthase / methylenetetrahydrofolate reductase (NADH): CQJ30_08710.
2-Oxo-3-hydroxy-4-phosphobutanoate <=> O-Phospho-4-hydroxy-L-threonine. O-Phospho-4-hydroxy-L-threonine + 2-Oxoglutarate <=> 2-Oxo-3-hydroxy-4-phosphobutanoate + L-Glutamate (R05085, EC 2.6.1.52). Catalysed by phosphoserine aminotransferase: CQJ30_15045.
D-Galactonate <=> 2-Dehydro-3-deoxy-D-galactonate. D-Galactonate <=> 2-Dehydro-3-deoxy-D-galactonate + H2O (R03033, EC 4.2.1.6). Catalysed by galactonate dehydratase: CQJ30_07145.
Thiamin monophosphate <=> Thiamine. Thiamin monophosphate + H2O <=> Thiamine + Orthophosphate (R02135, EC 3.1.3.100). Catalysed by ribosome biogenesis GTPase / thiamine phosphate phosphatase: rsgA (CQJ30_08025).
Thiamine <=> Thiamin diphosphate. ATP + Thiamine <=> AMP + Thiamin diphosphate (R00619, EC 2.7.6.2). Catalysed by thiamine pyrophosphokinase: CQJ30_08035.
UDP-N-acetyl-alpha-D-glucosamine <=> UDP-2-acetamido-2,6-dideoxy-beta-L-arabino-hexos-4-ulose. UDP-N-acetyl-alpha-D-glucosamine <=> UDP-2-acetamido-2,6-dideoxy-beta-L-arabino-hexos-4-ulose + H2O (R09697, EC 4.2.1.115). Catalysed by UDP-N-acetylglucosamine 4,6-dehydratase: CQJ30_06735.
2-trans,6-trans-Farnesal <=> Farnesoic acid. 2-trans,6-trans-Farnesal + NAD+ + H2O <=> Farnesoic acid + NADH + H+ (R08146, EC 1.2.1.3). Catalysed by aldehyde dehydrogenase (NAD+): CQJ30_06900, CQJ30_07265.
Dethiobiotin <=> Biotin. Dethiobiotin + Sulfur donor + 2 S-Adenosyl-L-methionine + 2 e- + 2 H+ <=> Biotin + 2 L-Methionine + 2 5'-Deoxyadenosine (R01078, EC 2.8.1.6). Catalysed by biotin synthase: CQJ30_14175.
L-Threonine <=> 2-Oxobutanoate. L-Threonine <=> 2-Oxobutanoate + Ammonia (R00996, EC 4.3.1.19). Catalysed by threonine dehydratase: CQJ30_14580.
Ammonia <=> L-Glutamine. ATP + L-Glutamate + Ammonia <=> ADP + Orthophosphate + L-Glutamine (R00253, EC 6.3.1.2). Catalysed by glutamine synthetase: glnA (CQJ30_08885).

Name of this pathway: Metabolic pathways - Caldibacillus thermoamylovorans
KEGG pathway bthv01100
